iGEL601 (margu2/iGEL604-GEM): Citrate cycle (TCA cycle)
Organism: an organism or community that the file does not name
9 reactions and 12 genes.
The model file names no subsystems; reactions are grouped by the subsystem or pathway that their identifiers have in BiGG, VMH, KEGG or MetaCyc, so a group may be only a fragment of its pathway.

1. (S)-malate:NAD+ oxidoreductase (R00342)
   NAD+ + (S)-Malate ⇌ NADH + Oxaloacetate + H+
   Genes: IB49_05555
   KEGG R00342

2. acetyl-CoA:oxaloacetate C-acetyltransferase (thioester-hydrolysing) (R00351)
   H2O + Acetyl-CoA + Oxaloacetate → CoA + H+ + Citrate
   Genes: IB49_05565
   KEGG R00351

3. citrate hydro-lyase (cis-aconitate-forming) (R01325)
   Citrate ⇌ H2O + cis-Aconitate
   Genes: IB49_16985
   KEGG R01325

4. isocitrate hydro-lyase (cis-aconitate-forming) (R01900)
   Isocitrate ⇌ H2O + cis-Aconitate
   Genes: IB49_16985
   KEGG R01900

5. Pyruvate:carbon-dioxide ligase (ADP-forming) (R00344)
   ATP + Pyruvate + HCO3- → ADP + Orthophosphate + Oxaloacetate + H+
   Genes: IB49_03790 or IB49_15675
   KEGG R00344

6. Succinate:CoA ligase (ADP-forming) (R00405)
   ATP + CoA + Succinate ⇌ ADP + Orthophosphate + Succinyl-CoA
   Genes: IB49_16275 or IB49_16270
   KEGG R00405

7. (S)-malate hydro-lyase (fumarate-forming) (R01082)
   (S)-Malate ⇌ H2O + Fumarate
   Genes: IB49_12670 or IB49_11610
   KEGG R01082

8. 2-oxoglutarate:ferredoxin oxidoreductase (decarboxylating) (R01197)
   CoA + 2-Oxoglutarate + 2 Oxidized ferredoxin → CO2 + H+ + Succinyl-CoA + 2 Reduced ferredoxin
   Genes: IB49_16750 or IB49_16755
   KEGG R01197

9. succinate:quinone oxidoreductase (R02164)
   FAD + Succinate + H+ → Fumarate + FADH2
   Genes: IB49_05240
   KEGG R02164

Genes: IB49_05555, IB49_03790, IB49_15675, IB49_05565, IB49_16275, IB49_16270, IB49_12670, IB49_11610, IB49_16750, IB49_16755, IB49_16985, IB49_05240